Organism: Rattus norvegicus
Category: Metabolic
Propagated by homology from PW024596

## Summary
A triglyceride (TG, triacylglycerol, TAG, or triacylglyceride) is an ester derived from glycerol and three fatty acids. Triglycerides are the main constituents of body fat in humans and other animals, as well as vegetable fat. They are also present in the blood to enable the bidirectional transference of adipose fat and blood glucose from the liver, and are a major component of human skin oils. (Wikipedia) De novo biosynthesis of triglycerides is also known as the phosphatidic acid pathway, and it is mainly associated with the liver and adipose tissue. All membrane-localized enzymes are coloured dark green in the image. First, dihydroxyacetone phosphate (or glycerone phosphate) from glycolysis is used by the cytosolic enzyme glycerol-3-phosphate dehydrogenase [NAD(+)] to synthesize sn-glycerol 3-phosphate. Second, the mitochondrial outer membrane enzyme glycerol-3-phosphate acyltransferase esterifies an acyl-group to the sn-1 position of sn-glycerol 3-phosphate to form 1-acyl-sn-glycerol 3-phosphate (lysophosphatidic acid or LPA). The next three steps are localized to the endoplasmic reticulum membrane. The enzyme 1-acyl-sn-glycerol-3-phosphate acyltransferase converts LPA into phosphatidic acid (1,2-diacyl-sn-glycerol 3-phosphate) by esterifying an acyl-group to the sn-2 position of the glycerol backbone. Next, magnesium-dependent phosphatidate phosphatase catalyzes the conversion of phosphatidic acid into diacylglycerol. Last, the enzyme diacylglycerol O-acyltransferase synthesizes triacylglycerol from diacylglycerol and a fatty acyl-CoA.

## Proteins
Glycerol-3-phosphate dehydrogenase [NAD(+)], cytoplasmic (Gpd1, Q5I0F4)

## Metabolites
Coenzyme A; DG(22:1(13Z)/20:4(8Z,11Z,14Z,17Z)/0:0); Dihydroxyacetone phosphate; Eicosatetraenoyl-CoA; Erucoyl-CoA; Glycerol 3-phosphate; Hydrogen Ion; LysoPA(22:1(13Z)/0:0); NAD; NADH; PA(22:1(13Z)/20:4(8Z,11Z,14Z,17Z)); Phosphate; TG(22:1(13Z)/20:4(8Z,11Z,14Z,17Z)/22:1(13Z)); Water

## Reactions among these elements
1. Dihydroxyacetone phosphate + NADH => Glycerol 3-phosphate + NAD; enzyme: Glycerol-3-phosphate dehydrogenase [NAD(+)], cytoplasmic
2. Erucoyl-CoA + Glycerol 3-phosphate => Coenzyme A + LysoPA(22:1(13Z)/0:0); enzyme: Glycerol-3-phosphate acyltransferase (Gpat2)
3. LysoPA(22:1(13Z)/0:0) + Eicosatetraenoyl-CoA => Coenzyme A + PA(22:1(13Z)/20:4(8Z,11Z,14Z,17Z)); enzyme: 1-Acyl-sn-glycerol-3-phosphate acyltransferase
4. PA(22:1(13Z)/20:4(8Z,11Z,14Z,17Z)) + Water => DG(22:1(13Z)/20:4(8Z,11Z,14Z,17Z)/0:0) + Phosphate; enzyme: Phosphatidate phosphatase
5. DG(22:1(13Z)/20:4(8Z,11Z,14Z,17Z)/0:0) + Erucoyl-CoA => TG(22:1(13Z)/20:4(8Z,11Z,14Z,17Z)/22:1(13Z)) + Coenzyme A; enzyme: Diacylglycerol O-acyltransferase

Pathway: De Novo Triacylglycerol Biosynthesis TG(22:1(13Z)/20:4(8Z,11Z,14Z,17Z)/22:1(13Z)) (PW174190)